Aflatoxin biosynthesis in Pasteurella multocida 36950
Subsystem of Path2Models BMID000000140744, a genome-scale metabolic model of Pasteurella multocida 36950. It holds 1 reaction and 4 genes.
The model assigns no subsystems; reactions are grouped by the KEGG pathway of their KEGG reaction, so a group may be only a fragment of its pathway. Arrows are two-way because the pipeline did not curate directions.

1. Acetyl-CoA:carbon-dioxide ligase (ADP-forming), EC 6.4.1.2
   H(+) + malonyl-CoA(5-) + ADP + phosphate <-> acetyl-CoA(4-) + ATP + bicarbonate  (intracellular)
   Genes: Pmu_00630 or Pmu_00640 or Pmu_07030 or Pmu_10160